Histidine metabolism in an organism or community that the file does not name
Subsystem of CL_bin_12_pep (JianfengLiu1/Biohydrogen_GEMs_iMeta), a genome-scale metabolic model of an organism or community that the file does not name. It holds 7 reactions and 1 gene.
The model file names no subsystems; reactions are grouped by the subsystem or pathway that their identifiers have in BiGG, VMH, KEGG or MetaCyc, so a group may be only a fragment of its pathway.

reaction | equation | compartment | EC | gene rule | PMID
Phosphoribosylpyrophosphate synthetase | ATP + Alpha-D-Ribose 5-phosphate <-> AMP + H+ + 5-Phospho-alpha-D-ribose 1-diphosphate | cytosol | 2.7.6.1 | CL_bin_12_GM001133 | -
ATP phosphoribosyltransferase | ATP + 5-Phospho-alpha-D-ribose 1-diphosphate -> Diphosphate + 1-(5-Phosphoribosyl)-ATP | cytosol | 2.4.2.17 | - | -
Phosphoribosyl-ATP pyrophosphatase | 1-(5-Phosphoribosyl)-ATP + H2O -> 1-(5-Phosphoribosyl)-AMP + H+ + Diphosphate | cytosol | 3.6.1.31 | - | -
Phosphoribosyl-AMP cyclohydrolase | H2O + 1-(5-Phosphoribosyl)-AMP -> 1-(5-Phosphoribosyl)-5-[(5-phosphoribosylamino)methylideneamino]imidazole-4-carboxamide | cytosol | 3.5.4.19 | - | -
1-(5-phosphoribosyl)-5-[(5-phosphoribosylamino)methylideneamino)imidazole-4-carboxamide isomerase | 1-(5-Phosphoribosyl)-5-[(5-phosphoribosylamino)methylideneamino]imidazole-4-carboxamide <-> 5-[(5-phospho-1-deoxyribulos-1-ylamino)methylideneamino]-1-(5-phosphoribosyl)imidazole-4-carboxamide | cytosol | 5.3.1.16 | - | -
Imidazoleglycerol-phosphate dehydratase | D-erythro-1-(Imidazol-4-yl)glycerol 3-phosphate -> 3-(Imidazol-4-yl)-2-oxopropyl phosphate + H2O | cytosol | 4.2.1.19 | - | -
Histidinol dehydrogenase, cytosol | H2O + L-Histidinol + 2 NAD+ -> 4 H+ + L-Histidine + 2 NADH | cytosol | 1.1.1.23 | - | -